Nucleotide sugar metabolism in Helicobacter pylori Hp P 2b
Subsystem of AGORA2 Helicobacter pylori Hp P 2b, a genome-scale metabolic model of Helicobacter pylori Hp P 2b, version 2.01. It holds 4 reactions and 2 genes.
Reactions are grouped by the subsystem they have in other AGORA2 strains.

- D-Glucose 1-phosphate + GTP + H+ → GDP-glucose + Diphosphate in the cytoplasm. GTP:alpha-D-glucose-1-phosphate guanylyltransferase, encoded by AYS08_RS01525.
- dTTP + D-Glucose 1-phosphate + H+ → dTDP-glucose(2-) + Diphosphate in the cytoplasm. Glucose-1-Phosphate Thymidylyltransferase (EC 2.7.7.24), no gene assigned.
- dTDP-glucose(2-) → dTDP-4-dehydro-6-deoxy-alpha-D-glucose(2-) + H2O in the cytoplasm. DTDPglucose 4, 6-Dehydratase (EC 4.2.1.46), no gene assigned.
- L-glutamate + UDP-4-ketopentose ⇌ 2-Oxoglutarate + UDP-4-amino-4-deoxy-L-arabinose in the cytoplasm. UDP-4-amino-4-deoxy-L-arabinose--oxoglutarate aminotransferase, encoded by WP_000657302.1.